AGORA2 Streptococcus mutans TCI 191: Starch and sucrose metabolism
Organism: Streptococcus mutans TCI 191
20 reactions and 14 genes.

1. Amylomaltase (maltotriose), EC 2.4.1.25
   Maltose + maltotriose => D-glucose + Maltotetraose  (cytosol)
   Genes: K9I_RS0106745

2. beta-glucosidase (methyl-alpha-D-glucoside), EC 3.2.1.21
   H2O + alpha-Methyl-D-glucoside <=> D-glucose + methanol  (cytosol)
   Genes: K9I_RS0104235

3. beta-glucosidase, EC 3.2.1.21
   H2O + beta-Methylglucoside <=> D-glucose + methanol  (cytosol)
   Genes: K9I_RS0104235

4. Sucrose:sucrose 1F-beta-D-fructosyltransferase
   2 Sucrose <=> 1F-beta-D-Fructosylsucrose + D-glucose  (cytosol)
   Genes: WP_002265288.1 or K9I_RS0101960

5. Amylomaltase (maltotetraose), EC 2.4.1.25
   Maltose + Maltotetraose => D-glucose + maltopentaose  (cytosol)
   Genes: K9I_RS0106745

6. Amylomaltase (maltopentaose), EC 2.4.1.25
   Maltose + maltopentaose => D-glucose + Maltohexaose  (cytosol)
   Genes: K9I_RS0106745

7. Amylomaltase (maltohexaose), EC 2.4.1.25
   Maltose + Maltohexaose => D-glucose + maltoheptaose  (cytosol)
   Genes: K9I_RS0106745

8. Maltodextrin phosphorylase (maltoheptaose), EC 2.4.1.1
   maltoheptaose + phosphate <=> D-Glucose 1-phosphate + Maltohexaose  (cytosol)
   Genes: I6L88_RS01920 or K9I_RS0106740

9. 3 phospho D glyceroyl phosphate alpha D glucose 1 phosphate 6 phosphotransferase
   3-Phospho-D-glyceroyl phosphate + D-Glucose 1-phosphate <=> 3-Phospho-D-glycerate + Alpha-D-Glucose 1,6-bisphosphate  (cytosol)
   Genes: K9I_RS0105205

10. Maltodextrin phosphorylase (maltopentaose), EC 2.4.1.1
   maltopentaose + phosphate <=> D-Glucose 1-phosphate + Maltotetraose  (cytosol)
   Genes: K9I_RS0106740 or I6L88_RS01920

11. Maltodextrin phosphorylase (maltohexaose), EC 2.4.1.1
   Maltohexaose + phosphate <=> D-Glucose 1-phosphate + maltopentaose  (cytosol)
   Genes: K9I_RS0106740 or I6L88_RS01920

12. Alpha-Amylase, Extracellular (Strch1 -> Strch2)
   8 H2O + starch, structure 1 (1,6-{7[1,4-Glc], 4[1,4-Glc]}) => 8 D-glucose + starch, structure 2 (1,6-{2[1,4-Glc], [1,4-Glc]})  (extracellular space)

13. Oligo-1, 6-Glucosidase (Strch2 ->Strch3), Extracellular
   H2O + starch, structure 2 (1,6-{2[1,4-Glc], [1,4-Glc]}) => D-glucose + Maltose  (extracellular space)

14. 1,4-beta-D-Glucan glucohydrolase, EC 3.2.1.21
   cellobiose + H2O => 2 D-glucose  (cytosol)
   Genes: K9I_RS0104235

15. beta-fructofuranosidase, EC 3.2.1.26
   H2O + Sucrose 6-phosphate => D-Fructose + D-Glucose 6-phosphate  (cytosol)
   Genes: K9I_RS0100335

16. glycogen synthase (ADPGlc), EC 2.4.1.21
   ADP alpha-D-glucoside(2-) => ADP + Glycogen + H+  (cytosol)
   Genes: K9I_RS0106610

17. glycogen phosphorylase
   Glycogen + phosphate => D-Glucose 1-phosphate  (cytosol)
   Genes: (I6L88_RS01920 or K9I_RS0106740) or K9I_RS0106605

18. Alpha-Glucosidase, EC 3.2.1.20
   H2O + Maltose => 2 D-glucose  (cytosol)
   Genes: (WP_019313194.1 or WP_002269677.1) or K9I_RS0100455

19. maltose-6-phosphate hydrolase, EC 3.2.1.122
   H2O + Maltose 6-phosphate => D-Glucose 6-phosphate + D-glucose  (cytosol)

20. trehalose-6-phosphate hydrolase, EC 3.2.1.93
   H2O + alpha,alpha-Trehalose 6-phosphate => D-Glucose 6-phosphate + D-glucose  (cytosol)
   Genes: K9I_RS0108835

Genes: K9I_RS0106745, K9I_RS0104235, K9I_RS0100335, K9I_RS0105205, I6L88_RS01920, K9I_RS0106740, K9I_RS0106605, K9I_RS0106610, WP_019313194.1, WP_002269677.1, K9I_RS0100455, WP_002265288.1, K9I_RS0101960, K9I_RS0108835